Fatty acid biosynthesis in Salmonella enterica subsp enterica serovar Typhi str Ty2
Subsystem of AGORA2 Salmonella enterica subsp enterica serovar Typhi str Ty2, a genome-scale metabolic model of Salmonella enterica subsp enterica serovar Typhi str Ty2, version 2.01. It holds 3 reactions and 2 genes.

1. 3-Hydroxy-OPC4-CoA :NAD+ Oxidoreductase
   3-Hydroxy-OPC4-CoA + NAD+ <-> 3-Oxo-OPC4-CoA + H+ + NADH  (cytosol)
   Genes: T_RS02410 or T_RS16840

2. 3-Hydroxy-OPC6-CoA:NAD+ Oxidoreductase
   3-Hydroxy-OPC6-CoA + NAD+ <-> 3-Oxo-OPC6-CoA + H+ + NADH  (cytosol)
   Genes: T_RS16840 or T_RS02410

3. 3-Hydroxy-OPC8-CoA:NAD+ Oxidoreductase
   3-Hydroxy-OPC8-CoA + NAD+ <-> 3-Oxo-OPC8-CoA + H+ + NADH  (cytosol)
   Genes: T_RS16840 or T_RS02410

Genes: T_RS02410, T_RS16840